Biosynthesis of cofactors - Costertonia aggregata
KEGG pathway cagg01240
Organism: Costertonia aggregata (Prokaryotes > Bacteria > Bacteroidota > Costertonia)
Projected from a reference pathway through KEGG orthologs, so not all of it need apply to this organism.
Class: Pathway map

## Pyrimidine ribonucleotide biosynthesis, UMP => UDP/UTP,CDP/CTP (module M00052, complete in this genome)
(1) UMP <=> UDP. ATP + UMP <=> ADP + UDP (R00158, EC 2.7.4.22). Catalysed by uridylate kinase: HYG79_04330.
(2) UDP <=> UTP. ATP + UDP <=> ADP + UTP (R00156, EC 2.7.4.6). Catalysed by nucleoside-diphosphate kinase: HYG79_01605.
(3) UTP => CTP. ATP + UTP + Ammonia <=> ADP + Orthophosphate + CTP (R00571, EC 6.3.4.2). Catalysed by CTP synthase: HYG79_13980. Alternatively: ATP + UTP + L-Glutamine + H2O <=> ADP + Orthophosphate + CTP + L-Glutamate (R00573, EC 6.3.4.2). Catalysed by CTP synthase: HYG79_13980.
(4) CTP <=> CDP. ATP + CDP <=> ADP + CTP (R00570, EC 2.7.4.6). Catalysed by nucleoside-diphosphate kinase: HYG79_01605.

## Coenzyme A biosynthesis, pantothenate => CoA (module M00120, complete in this genome)
(1) Pantothenate => D-4'-Phosphopantothenate. ATP + Pantothenate <=> ADP + D-4'-Phosphopantothenate (R03018, EC 2.7.1.33). Catalysed by type III pantothenate kinase: HYG79_10655.
(2) D-4'-Phosphopantothenate => (R)-4'-Phosphopantothenoyl-L-cysteine. CTP + D-4'-Phosphopantothenate + L-Cysteine <=> CMP + Diphosphate + (R)-4'-Phosphopantothenoyl-L-cysteine (R04231, EC 6.3.2.5). Catalysed by phosphopantothenoylcysteine decarboxylase / phosphopantothenate---cysteine ligase: coaBC (HYG79_00270).
(3) (R)-4'-Phosphopantothenoyl-L-cysteine => Pantetheine 4'-phosphate. (R)-4'-Phosphopantothenoyl-L-cysteine <=> Pantetheine 4'-phosphate + CO2 (R03269, EC 4.1.1.36). Catalysed by phosphopantothenoylcysteine decarboxylase / phosphopantothenate---cysteine ligase: coaBC.
(4) Pantetheine 4'-phosphate => Dephospho-CoA. ATP + Pantetheine 4'-phosphate <=> Diphosphate + Dephospho-CoA (R03035, EC 2.7.7.3). Catalysed by pantetheine-phosphate adenylyltransferase: coaD (HYG79_02575).
(5) Dephospho-CoA => CoA. ATP + Dephospho-CoA <=> ADP + CoA (R00130, EC 2.7.1.24). Catalysed by dephospho-CoA kinase: HYG79_00240.

## Biotin biosynthesis, pimeloyl-ACP/CoA => biotin (module M00123, complete in this genome)
(1) Pimeloyl-[acyl-carrier protein] => 8-Amino-7-oxononanoate. Pimeloyl-[acyl-carrier protein] + L-Alanine <=> 8-Amino-7-oxononanoate + Acyl-carrier protein + CO2 (R10124, EC 2.3.1.47). Catalysed by 8-amino-7-oxononanoate synthase: HYG79_01280, HYG79_09635.
(2) New starting compound: Pimeloyl-CoA => 8-Amino-7-oxononanoate. Pimeloyl-CoA + L-Alanine <=> 8-Amino-7-oxononanoate + CoA + CO2 (R03210, EC 2.3.1.47). Catalysed by 8-amino-7-oxononanoate synthase: HYG79_01280, HYG79_09635.
(3) 8-Amino-7-oxononanoate => 7,8-Diaminononanoate. S-Adenosyl-L-methionine + 8-Amino-7-oxononanoate <=> S-Adenosyl-4-methylthio-2-oxobutanoate + 7,8-Diaminononanoate (R03231, EC 2.6.1.62). Catalysed by adenosylmethionine---8-amino-7-oxononanoate aminotransferase: bioA (HYG79_09655).
(4) 7,8-Diaminononanoate => Dethiobiotin. ATP + 7,8-Diaminononanoate + CO2 <=> ADP + Orthophosphate + Dethiobiotin (R03182, EC 6.3.3.3). Catalysed by dethiobiotin synthetase: bioD (HYG79_09645).
(5) Dethiobiotin => Biotin. Dethiobiotin + Sulfur donor + 2 S-Adenosyl-L-methionine + 2 e- + 2 H+ <=> Biotin + 2 L-Methionine + 2 5'-Deoxyadenosine (R01078, EC 2.8.1.6). Catalysed by biotin synthase: bioB (HYG79_09690).

## Adenine ribonucleotide biosynthesis, IMP => ADP,ATP (module M00049, complete in this genome)
(1) IMP => N6-(1,2-Dicarboxyethyl)-AMP. GTP + IMP + L-Aspartate <=> GDP + Orthophosphate + N6-(1,2-Dicarboxyethyl)-AMP (R01135, EC 6.3.4.4). Catalysed by adenylosuccinate synthase: HYG79_01715.
(2) N6-(1,2-Dicarboxyethyl)-AMP => AMP. N6-(1,2-Dicarboxyethyl)-AMP <=> Fumarate + AMP (R01083, EC 4.3.2.2). Catalysed by adenylosuccinate lyase: purB (HYG79_00620).
(3) AMP => ADP. ATP + AMP <=> 2 ADP (R00127, EC 2.7.4.3). Catalysed by adenylate kinase: HYG79_11875.
(4) ADP => ATP. ATP + NDP <=> ADP + Nucleoside triphosphate (R00331, EC 2.7.4.6). Catalysed by nucleoside-diphosphate kinase: HYG79_01605.

## C1-unit interconversion, prokaryotes (module M00140, complete in this genome)
(1) Tetrahydrofolate => 5,10-Methylenetetrahydrofolate. 5,10-Methylenetetrahydrofolate + Glycine + H2O <=> Tetrahydrofolate + L-Serine (R00945, EC 2.1.2.1). Catalysed by glycine hydroxymethyltransferase: HYG79_00140.
(2) 5,10-Methylenetetrahydrofolate <=> 5,10-Methenyltetrahydrofolate. 5,10-Methylenetetrahydrofolate + NADP+ <=> 5,10-Methenyltetrahydrofolate + NADPH (R01220, EC 1.5.1.5). Catalysed by methylenetetrahydrofolate dehydrogenase (NADP+) / methenyltetrahydrofolate cyclohydrolase: HYG79_12475.
(3) 5,10-Methenyltetrahydrofolate <=> 10-Formyltetrahydrofolate. 5,10-Methenyltetrahydrofolate + H2O <=> 10-Formyltetrahydrofolate + H+ (R01655, EC 3.5.4.9). Catalysed by methylenetetrahydrofolate dehydrogenase (NADP+) / methenyltetrahydrofolate cyclohydrolase: HYG79_12475.
(4) 10-Formyltetrahydrofolate => Tetrahydrofolate. Tetrahydrofolate + Formate + ATP <=> ADP + Orthophosphate + 10-Formyltetrahydrofolate (R00943, EC 6.3.4.3). Catalysed by formate--tetrahydrofolate ligase: HYG79_17080.

## Lipoic acid biosynthesis, plants and bacteria, octanoyl-ACP => dihydrolipoyl-E2/H (module M00881, complete in this genome)
(1) Octanoyl-[acp] => [Lipoyl-carrier protein E2]-N6-octanoyl-L-lysine. Octanoyl-[acp] + Lipoyl-carrier protein E2 <=> [Lipoyl-carrier protein E2]-N6-octanoyl-L-lysine + Acyl-carrier protein (R12427, EC 2.3.1.181). Catalysed by lipoyl(octanoyl) transferase: lipB (HYG79_11385).
(2) [Lipoyl-carrier protein E2]-N6-octanoyl-L-lysine => Enzyme N6-(dihydrolipoyl)lysine. [Lipoyl-carrier protein E2]-N6-octanoyl-L-lysine + [Fe-S] cluster scaffold protein carrying a [4Fe-4S]2+ cluster + 2 S-Adenosyl-L-methionine + 2 Reduced [2Fe-2S] ferredoxin + 8 H+ <=> Enzyme N6-(dihydrolipoyl)lysine + [Fe-S] cluster scaffold protein + 2 Hydrogen sulfide + 4 Fe2+ + 2 L-Methionine + 2 5'-Deoxyadenosine + 2 Oxidized [2Fe-2S] ferredoxin (R12423, EC 2.8.1.8). Catalysed by lipoyl synthase: lipA (HYG79_02710).
(3) From the substrate of step 1: Octanoyl-[acp] => [Glycine cleavage system H]-N6-octanoyl-L-lysine. Octanoyl-[acp] + Glycine cleavage system H <=> [Glycine cleavage system H]-N6-octanoyl-L-lysine + Acyl-carrier protein (R12428, EC 2.3.1.181). Catalysed by lipoyl(octanoyl) transferase: lipB.
(4) [Glycine cleavage system H]-N6-octanoyl-L-lysine => Dihydrolipoylprotein. [Glycine cleavage system H]-N6-octanoyl-L-lysine + [Fe-S] cluster scaffold protein carrying a [4Fe-4S]2+ cluster + 2 S-Adenosyl-L-methionine + 2 Reduced [2Fe-2S] ferredoxin + 8 H+ <=> Dihydrolipoylprotein + [Fe-S] cluster scaffold protein + 2 Hydrogen sulfide + 4 Fe2+ + 2 L-Methionine + 2 5'-Deoxyadenosine + 2 Oxidized [2Fe-2S] ferredoxin (R12424, EC 2.8.1.8). Catalysed by lipoyl synthase: lipA.

## Heme biosynthesis, plants and bacteria, glutamate => heme (module M00121, partly present)
(1) L-Glutamate => L-Glutamyl-tRNA(Glu). Reaction R05578. No gene is listed for this step.
(2) L-Glutamyl-tRNA(Glu) => (S)-4-Amino-5-oxopentanoate. L-Glutamyl-tRNA(Glu) + NADPH + H+ <=> (S)-4-Amino-5-oxopentanoate + tRNA(Glu) + NADP+ (R04109, EC 1.2.1.70). Catalysed by glutamyl-tRNA reductase: hemA (HYG79_07380).
(3) (S)-4-Amino-5-oxopentanoate => 5-Aminolevulinate. 5-Aminolevulinate <=> (S)-4-Amino-5-oxopentanoate (R02272, EC 5.4.3.8). Catalysed by glutamate-1-semialdehyde 2,1-aminomutase: hemL (HYG79_11210).
(4) 5-Aminolevulinate => Porphobilinogen. 2 5-Aminolevulinate <=> Porphobilinogen + 2 H2O (R00036, EC 4.2.1.24). Catalysed by porphobilinogen synthase: hemB (HYG79_07410).
(5) Porphobilinogen => Hydroxymethylbilane. 4 Porphobilinogen + H2O <=> Hydroxymethylbilane + 4 Ammonia (R00084, EC 2.5.1.61). Catalysed by hydroxymethylbilane synthase: hemC (HYG79_07385).
(6) Hydroxymethylbilane => Uroporphyrinogen III. Hydroxymethylbilane <=> Uroporphyrinogen III + H2O (R03165, EC 4.2.1.75). Catalysed by uroporphyrinogen-III synthase: HYG79_10095.
(7) Uroporphyrinogen III => Coproporphyrinogen III. Uroporphyrinogen III <=> Coproporphyrinogen III + 4 CO2 (R03197, EC 4.1.1.37). Catalysed by uroporphyrinogen decarboxylase: hemE (HYG79_07390).
(8) Coproporphyrinogen III => Protoporphyrinogen IX. Coproporphyrinogen III + Oxygen <=> Protoporphyrinogen IX + 2 CO2 + 2 H2O (R03220, EC 1.3.3.3). Catalysed by coproporphyrinogen III oxidase: hemF (HYG79_07400). Alternatively: Coproporphyrinogen III + 2 S-Adenosyl-L-methionine <=> Protoporphyrinogen IX + 2 CO2 + 2 L-Methionine + 2 5'-Deoxyadenosine (R06895, EC 1.3.98.3). Catalysed by oxygen-independent coproporphyrinogen III oxidase: hemN (HYG79_11570).
(9) Protoporphyrinogen IX => Protoporphyrin. Protoporphyrinogen IX + 3 Acceptor <=> Protoporphyrin + 3 Reduced acceptor (R12605, EC 1.3.99.-). Catalysed by protoporphyrinogen IX oxidase: HYG79_07325.
(10) Protoporphyrin => Heme. Protoporphyrin + Fe2+ <=> Heme + 2 H+ (R00310, EC 4.98.1.1). Catalysed by protoporphyrin/coproporphyrin ferrochelatase: hemH (HYG79_07355).

## Riboflavin biosynthesis, plants and bacteria, GTP => riboflavin/FMN/FAD (module M00125, partly present)
(1) GTP => 2,5-Diamino-6-(5-phospho-D-ribosylamino)pyrimidin-4(3H)-one. GTP + 4 H2O <=> Formate + 2,5-Diamino-6-(5-phospho-D-ribosylamino)pyrimidin-4(3H)-one + 2 Orthophosphate (R00425, EC 3.5.4.25). Catalysed by 3,4-dihydroxy 2-butanone 4-phosphate synthase / GTP cyclohydrolase II: ribB (HYG79_16080).
(2) 2,5-Diamino-6-(5-phospho-D-ribosylamino)pyrimidin-4(3H)-one => 5-Amino-6-(5'-phosphoribosylamino)uracil. 2,5-Diamino-6-(5-phospho-D-ribosylamino)pyrimidin-4(3H)-one + H2O <=> 5-Amino-6-(5'-phosphoribosylamino)uracil + Ammonia (R03459, EC 3.5.4.26). Catalysed by diaminohydroxyphosphoribosylaminopyrimidine deaminase / 5-amino-6-(5-phosphoribosylamino)uracil reductase: ribD (HYG79_00350).
(3) 5-Amino-6-(5'-phosphoribosylamino)uracil => 5-Amino-6-(5'-phospho-D-ribitylamino)uracil. 5-Amino-6-(5'-phospho-D-ribitylamino)uracil + NADP+ <=> 5-Amino-6-(5'-phosphoribosylamino)uracil + NADPH + H+ (R03458, EC 1.1.1.193). Catalysed by diaminohydroxyphosphoribosylaminopyrimidine deaminase / 5-amino-6-(5-phosphoribosylamino)uracil reductase: ribD.
(4) 5-Amino-6-(5'-phospho-D-ribitylamino)uracil => 5-Amino-6-(1-D-ribitylamino)uracil. Reaction R07280. No gene is listed for this step.
(5) New starting compound: D-Ribulose 5-phosphate => L-3,4-Dihydroxybutan-2-one 4-phosphate. D-Ribulose 5-phosphate <=> L-3,4-Dihydroxybutan-2-one 4-phosphate + Formate (R07281, EC 4.1.99.12). Catalysed by 3,4-dihydroxy 2-butanone 4-phosphate synthase / GTP cyclohydrolase II: ribB.
(6) 5-Amino-6-(1-D-ribitylamino)uracil + L-3,4-Dihydroxybutan-2-one 4-phosphate => 6,7-Dimethyl-8-(D-ribityl)lumazine. 5-Amino-6-(1-D-ribitylamino)uracil + L-3,4-Dihydroxybutan-2-one 4-phosphate <=> 6,7-Dimethyl-8-(D-ribityl)lumazine + 2 H2O + Orthophosphate (R04457, EC 2.5.1.78). Catalysed by 6,7-dimethyl-8-ribityllumazine synthase: HYG79_01580.
(7) 6,7-Dimethyl-8-(D-ribityl)lumazine => Riboflavin. 2 6,7-Dimethyl-8-(D-ribityl)lumazine <=> Riboflavin + 5-Amino-6-(1-D-ribitylamino)uracil (R00066, EC 2.5.1.9). Catalysed by riboflavin synthase: HYG79_08725.
(8) Riboflavin => FMN. ATP + Riboflavin <=> ADP + FMN (R00549, EC 2.7.1.26). Catalysed by riboflavin kinase / FMN adenylyltransferase: HYG79_05560.
(9) FMN => FAD. ATP + FMN <=> Diphosphate + FAD (R00161, EC 2.7.7.2). Catalysed by riboflavin kinase / FMN adenylyltransferase: HYG79_05560.

## Pimeloyl-ACP biosynthesis, BioC-BioH pathway, malonyl-ACP => pimeloyl-ACP (module M00572, partly present)
(1) Malonyl-[acyl-carrier protein] => Malonyl-[acp] methyl ester. Reaction R09543. No gene is listed for this step.
(2) Malonyl-[acp] methyl ester => 3-Ketoglutaryl-[acp] methyl ester. Malonyl-[acp] methyl ester + Malonyl-[acyl-carrier protein] <=> 3-Ketoglutaryl-[acp] methyl ester + CO2 + Acyl-carrier protein (R10115, EC 2.3.1.179, 2.3.1.41). Catalysed by 3-oxoacyl-[acyl-carrier-protein] synthase I: HYG79_16870; 3-oxoacyl-[acyl-carrier-protein] synthase II: fabF (HYG79_09040), HYG79_09670.
(3) 3-Ketoglutaryl-[acp] methyl ester => 3-Hydroxyglutaryl-[acp] methyl ester. 3-Ketoglutaryl-[acp] methyl ester + NADPH + H+ <=> 3-Hydroxyglutaryl-[acp] methyl ester + NADP+ (R10116, EC 1.1.1.100). Catalysed by 3-oxoacyl-[acyl-carrier protein] reductase: HYG79_06370, HYG79_06580, HYG79_06735, HYG79_14790, HYG79_15775, fabG (HYG79_17415).
(4) 3-Hydroxyglutaryl-[acp] methyl ester => Enoylglutaryl-[acp] methyl ester. 3-Hydroxyglutaryl-[acp] methyl ester <=> Enoylglutaryl-[acp] methyl ester + H2O (R10117, EC 4.2.1.59). Catalysed by 3-hydroxyacyl-[acyl-carrier-protein] dehydratase: HYG79_16875.
(5) Enoylglutaryl-[acp] methyl ester => Glutaryl-[acp] methyl ester. Enoylglutaryl-[acp] methyl ester + NADPH + H+ <=> Glutaryl-[acp] methyl ester + NADP+ (R10118, EC 1.3.1.10). Catalysed by enoyl-[acyl-carrier protein] reductase I: HYG79_00255.
(6) Glutaryl-[acp] methyl ester => 3-Ketopimeloyl-[acp] methyl ester. Glutaryl-[acp] methyl ester + Malonyl-[acyl-carrier protein] <=> 3-Ketopimeloyl-[acp] methyl ester + CO2 + Acyl-carrier protein (R10119, EC 2.3.1.179, 2.3.1.41). Catalysed by 3-oxoacyl-[acyl-carrier-protein] synthase I: HYG79_16870; 3-oxoacyl-[acyl-carrier-protein] synthase II: fabF, HYG79_09670.
(7) 3-Ketopimeloyl-[acp] methyl ester => 3-Hydroxypimeloyl-[acp] methyl ester. 3-Ketopimeloyl-[acp] methyl ester + NADPH + H+ <=> 3-Hydroxypimeloyl-[acp] methyl ester + NADP+ (R10120, EC 1.1.1.100). Catalysed by 3-oxoacyl-[acyl-carrier protein] reductase: HYG79_06370, HYG79_06580, HYG79_06735, HYG79_14790, HYG79_15775, fabG.
(8) 3-Hydroxypimeloyl-[acp] methyl ester => Enoylpimeloyl-[acp] methyl ester. 3-Hydroxypimeloyl-[acp] methyl ester <=> Enoylpimeloyl-[acp] methyl ester + H2O (R10121, EC 4.2.1.59). Catalysed by 3-hydroxyacyl-[acyl-carrier-protein] dehydratase: HYG79_16875.
(9) Enoylpimeloyl-[acp] methyl ester => Pimeloyl-[acyl-carrier protein] methyl ester. Enoylpimeloyl-[acp] methyl ester + NADPH + H+ <=> Pimeloyl-[acyl-carrier protein] methyl ester + NADP+ (R10122, EC 1.3.1.10). Catalysed by enoyl-[acyl-carrier protein] reductase I: HYG79_00255.
(10) Pimeloyl-[acyl-carrier protein] methyl ester => Pimeloyl-[acyl-carrier protein]. Reaction R09725. No gene is listed for this step.

## Tetrahydrofolate biosynthesis, GTP => THF (module M00126, partly present)
(1) GTP => Formamidopyrimidine nucleoside triphosphate. GTP + H2O <=> Formamidopyrimidine nucleoside triphosphate (R00428, EC 3.5.4.16). Catalysed by GTP cyclohydrolase IA: folE (HYG79_12800), folE (HYG79_17605).
(2) Formamidopyrimidine nucleoside triphosphate => 2,5-Diaminopyrimidine nucleoside triphosphate. Formamidopyrimidine nucleoside triphosphate + H2O <=> 2,5-Diaminopyrimidine nucleoside triphosphate + Formate (R05046, EC 3.5.4.16). Catalysed by GTP cyclohydrolase IA: folE.
(3) 2,5-Diaminopyrimidine nucleoside triphosphate <=> 2,5-Diamino-6-(5'-triphosphoryl-3',4'-trihydroxy-2'-oxopentyl)-amino-4-oxopyrimidine (R05048, EC 3.5.4.16). Catalysed by GTP cyclohydrolase IA: folE.
(4) 2,5-Diamino-6-(5'-triphosphoryl-3',4'-trihydroxy-2'-oxopentyl)-amino-4-oxopyrimidine => 7,8-Dihydroneopterin 3'-triphosphate. 7,8-Dihydroneopterin 3'-triphosphate + H2O <=> 2,5-Diamino-6-(5'-triphosphoryl-3',4'-trihydroxy-2'-oxopentyl)-amino-4-oxopyrimidine (R04639, EC 3.5.4.16). Catalysed by GTP cyclohydrolase IA: folE.
(5) 7,8-Dihydroneopterin 3'-triphosphate => Dihydroneopterin phosphate. Reaction R04638. No gene is listed for this step.
(6) Dihydroneopterin phosphate => 7,8-Dihydroneopterin. Reaction R04621. No gene is listed for this step.
  Alternative to steps 5-6: 7,8-Dihydroneopterin 3'-triphosphate => 7,8-Dihydroneopterin. 7,8-Dihydroneopterin 3'-triphosphate + 3 H2O <=> 7,8-Dihydroneopterin + 3 Orthophosphate (R04620, EC 3.1.3.1). Catalysed by alkaline phosphatase D: HYG79_01610.
(7) 7,8-Dihydroneopterin => 6-(Hydroxymethyl)-7,8-dihydropterin. 7,8-Dihydroneopterin <=> Glycolaldehyde + 6-(Hydroxymethyl)-7,8-dihydropterin (R03504, EC 4.1.2.25). Catalysed by 7,8-dihydroneopterin aldolase/epimerase/oxygenase: folB (HYG79_07940).
(8) 6-(Hydroxymethyl)-7,8-dihydropterin => 6-Hydroxymethyl-7,8-dihydropterin diphosphate. Reaction R03503. No gene is listed for this step.
(9) From the product of step 7: 6-(Hydroxymethyl)-7,8-dihydropterin => Dihydropteroate. 6-(Hydroxymethyl)-7,8-dihydropterin + 4-Aminobenzoate <=> Dihydropteroate + H2O (R03066, EC 2.5.1.15). Catalysed by dihydropteroate synthase: folP (HYG79_12890).
(10) From the product of step 8: 6-Hydroxymethyl-7,8-dihydropterin diphosphate => Dihydropteroate. 6-Hydroxymethyl-7,8-dihydropterin diphosphate + 4-Aminobenzoate <=> Diphosphate + Dihydropteroate (R03067, EC 2.5.1.15). Catalysed by dihydropteroate synthase: folP.
(11) Dihydropteroate => Dihydrofolate. ATP + Dihydropteroate + L-Glutamate <=> ADP + Orthophosphate + Dihydrofolate (R02237, EC 6.3.2.12, 6.3.2.17). Catalysed by dihydrofolate synthase / folylpolyglutamate synthase: HYG79_11560.
(12) Dihydrofolate <=> Tetrahydrofolate. Tetrahydrofolate + NAD+ <=> Dihydrofolate + NADH + H+ (R00936, EC 1.5.1.3). Catalysed by dihydrofolate reductase: HYG79_03685. Alternatively: Tetrahydrofolate + NADP+ <=> Dihydrofolate + NADPH + H+ (R00939, EC 1.5.1.3). Catalysed by dihydrofolate reductase: HYG79_03685.

## Menaquinone biosynthesis, chorismate (+ polyprenyl-PP) => menaquinol (module M00116, partly present)
(1) Chorismate <=> Isochorismate. Reaction R01717. No gene is listed for this step.
(2) Isochorismate => 2-Succinyl-5-enolpyruvyl-6-hydroxy-3-cyclohexene-1-carboxylate. Isochorismate + 2-Oxoglutarate <=> 2-Succinyl-5-enolpyruvyl-6-hydroxy-3-cyclohexene-1-carboxylate + CO2 (R08165, EC 2.2.1.9). Catalysed by 2-succinyl-5-enolpyruvyl-6-hydroxy-3-cyclohexene-1-carboxylate synthase: menD (HYG79_17955).
(3) 2-Succinyl-5-enolpyruvyl-6-hydroxy-3-cyclohexene-1-carboxylate => (1R,6R)-6-Hydroxy-2-succinylcyclohexa-2,4-diene-1-carboxylate. Reaction R08166. No gene is listed for this step.
(4) (1R,6R)-6-Hydroxy-2-succinylcyclohexa-2,4-diene-1-carboxylate => 2-Succinylbenzoate. 2-Succinylbenzoate + H2O <=> (1R,6R)-6-Hydroxy-2-succinylcyclohexa-2,4-diene-1-carboxylate (R04031, EC 4.2.1.113). Catalysed by o-succinylbenzoate synthase: HYG79_17910.
(5) 2-Succinylbenzoate => 2-Succinylbenzoyl-CoA. ATP + 2-Succinylbenzoate + CoA <=> AMP + Diphosphate + 2-Succinylbenzoyl-CoA (R04030, EC 6.2.1.26). Catalysed by o-succinylbenzoate---CoA ligase: HYG79_17900.
(6) 2-Succinylbenzoyl-CoA => 1,4-Dihydroxy-2-naphthoyl-CoA. 2-Succinylbenzoyl-CoA <=> 1,4-Dihydroxy-2-naphthoyl-CoA + H2O (R07263, EC 4.1.3.36). Catalysed by naphthoate synthase: HYG79_16580.
(7) 1,4-Dihydroxy-2-naphthoyl-CoA => 1,4-Dihydroxy-2-naphthoate. 1,4-Dihydroxy-2-naphthoyl-CoA + H2O <=> 1,4-Dihydroxy-2-naphthoate + CoA (R07262, EC 3.1.2.28). Catalysed by 1,4-dihydroxy-2-naphthoyl-CoA hydrolase: HYG79_17965.
(8) 1,4-Dihydroxy-2-naphthoate + all-trans-Polyprenyl diphosphate => Demethylmenaquinol. all-trans-Polyprenyl diphosphate + 1,4-Dihydroxy-2-naphthoate <=> Demethylmenaquinol + Diphosphate + CO2 (R10757, EC 2.5.1.74). Catalysed by 1,4-dihydroxy-2-naphthoate polyprenyltransferase: menA (HYG79_17935).
(9) Demethylmenaquinol => Menaquinol. Demethylmenaquinol + S-Adenosyl-L-methionine <=> Menaquinol + S-Adenosyl-L-homocysteine (R09736, EC 2.1.1.163). Catalysed by demethylmenaquinone methyltransferase / 2-methoxy-6-polyprenyl-1,4-benzoquinol methylase: ubiE (HYG79_02995).

## Siroheme biosynthesis, glutamyl-tRNA => siroheme (module M00846, partly present)
(1) L-Glutamyl-tRNA(Glu) => (S)-4-Amino-5-oxopentanoate. Reaction R04109 (hemA), as in step 2 of module M00121.
(2) (S)-4-Amino-5-oxopentanoate => 5-Aminolevulinate. Reaction R02272 (hemL), as in step 3 of module M00121.
(3) 5-Aminolevulinate => Porphobilinogen. Reaction R00036 (hemB), as in step 4 of module M00121.
(4) Porphobilinogen => Hydroxymethylbilane. Reaction R00084 (hemC), as in step 5 of module M00121.
(5) Hydroxymethylbilane => Uroporphyrinogen III. Reaction R03165 (HYG79_10095), as in step 6 of module M00121.
(6) Uroporphyrinogen III => Precorrin 2. 2 S-Adenosyl-L-methionine + Uroporphyrinogen III <=> 2 S-Adenosyl-L-homocysteine + Precorrin 2 (R03194, EC 2.1.1.107). Catalysed by uroporphyrin-III C-methyltransferase: cobA (HYG79_03500).
(7) Precorrin 2 => Sirohydrochlorin. Precorrin 2 + NAD+ <=> Sirohydrochlorin + NADH + H+ (R03947, EC 1.3.1.76). Catalysed by precorrin-2 dehydrogenase: HYG79_03495.
(8) Sirohydrochlorin => Siroheme. Reaction R02864. No gene is listed for this step.

## NAD biosynthesis, tryptophan => quinolinate => NAD (module M00912, partly present)
(1) L-Tryptophan => L-Formylkynurenine. L-Tryptophan + Oxygen <=> L-Formylkynurenine (R00678, EC 1.13.11.11). Catalysed by tryptophan 2,3-dioxygenase: HYG79_09450.
(2) L-Formylkynurenine => L-Kynurenine. Reaction R01959. No gene is listed for this step.
(3) L-Kynurenine => 3-Hydroxy-L-kynurenine. L-Kynurenine + Oxygen + NADPH + H+ <=> 3-Hydroxy-L-kynurenine + NADP+ + H2O (R01960, EC 1.14.13.9). Catalysed by kynurenine 3-monooxygenase: HYG79_02750.
(4) 3-Hydroxy-L-kynurenine => 3-Hydroxyanthranilate. 3-Hydroxy-L-kynurenine + H2O <=> 3-Hydroxyanthranilate + L-Alanine (R02668, EC 3.7.1.3). Catalysed by kynureninase: kynU (HYG79_02790).
(5) 3-Hydroxyanthranilate => 2-Amino-3-carboxymuconate semialdehyde. 3-Hydroxyanthranilate + Oxygen <=> 2-Amino-3-carboxymuconate semialdehyde (R02665, EC 1.13.11.6). Catalysed by 3-hydroxyanthranilate 3,4-dioxygenase: HYG79_09255.
(6) 2-Amino-3-carboxymuconate semialdehyde => Quinolinate. Quinolinate + H2O <=> 2-Amino-3-carboxymuconate semialdehyde (R04293). Non-enzymatic.
(7) Quinolinate => Nicotinate D-ribonucleotide. Nicotinate D-ribonucleotide + Diphosphate + CO2 <=> Quinolinate + 5-Phospho-alpha-D-ribose 1-diphosphate (R03348, EC 2.4.2.19). Catalysed by nicotinate-nucleotide pyrophosphorylase (carboxylating): nadC (HYG79_00545).
(8) Nicotinate D-ribonucleotide => Deamino-NAD+. ATP + Nicotinate D-ribonucleotide <=> Diphosphate + Deamino-NAD+ (R03005, EC 2.7.7.18). Catalysed by nicotinate-nucleotide adenylyltransferase: HYG79_07130.
(9) Deamino-NAD+ => NAD+. ATP + Deamino-NAD+ + Ammonia <=> AMP + Diphosphate + NAD+ (R00189, EC 6.3.1.5). Catalysed by NAD+ synthase: nadE (HYG79_03300).

## De novo pyrimidine biosynthesis, glutamine (+ PRPP) => UMP (module M00051, partly present)
(1) L-Glutamine => Carbamoyl phosphate. 2 ATP + L-Glutamine + HCO3- + H2O <=> 2 ADP + Orthophosphate + L-Glutamate + Carbamoyl phosphate (R00575, EC 6.3.5.5). Catalysed by carbamoyl-phosphate synthase large subunit: carB (HYG79_00725); carbamoyl-phosphate synthase small subunit: carA (HYG79_12385).
(2) Carbamoyl phosphate => N-Carbamoyl-L-aspartate. Carbamoyl phosphate + L-Aspartate <=> Orthophosphate + N-Carbamoyl-L-aspartate (R01397, EC 2.1.3.2). Catalysed by aspartate carbamoyltransferase catalytic subunit: HYG79_14265.
(3) N-Carbamoyl-L-aspartate => (S)-Dihydroorotate. (S)-Dihydroorotate + H2O <=> N-Carbamoyl-L-aspartate (R01993, EC 3.5.2.3). Catalysed by dihydroorotase: HYG79_10115, HYG79_17680.
(4) (S)-Dihydroorotate => Orotate. (S)-Dihydroorotate + Quinone <=> Orotate + Hydroquinone (R01868, EC 1.3.5.2). Catalysed by dihydroorotate dehydrogenase: HYG79_13300.
(5) Orotate + 5-Phospho-alpha-D-ribose 1-diphosphate => Orotidine 5'-phosphate. Orotidine 5'-phosphate + Diphosphate <=> Orotate + 5-Phospho-alpha-D-ribose 1-diphosphate (R01870, EC 2.4.2.10). Catalysed by orotate phosphoribosyltransferase: HYG79_02600.
(6) Orotidine 5'-phosphate => UMP. Orotidine 5'-phosphate <=> UMP + CO2 (R00965, EC 4.1.1.23). Catalysed by orotidine-5'-phosphate decarboxylase: pyrF (HYG79_13080).

## Pantothenate biosynthesis, valine/L-aspartate => pantothenate (module M00119, partly present)
(1) L-Valine <=> 3-Methyl-2-oxobutanoic acid. L-Valine + 2-Oxoglutarate <=> 3-Methyl-2-oxobutanoic acid + L-Glutamate (R01214, EC 2.6.1.42). Catalysed by branched-chain amino acid aminotransferase: HYG79_13150, HYG79_15675.
(2) 3-Methyl-2-oxobutanoic acid => 2-Dehydropantoate. 5,10-Methylenetetrahydrofolate + 3-Methyl-2-oxobutanoic acid + H2O <=> Tetrahydrofolate + 2-Dehydropantoate (R01226, EC 2.1.2.11). Catalysed by 3-methyl-2-oxobutanoate hydroxymethyltransferase: panB (HYG79_00015).
(3) 2-Dehydropantoate => (R)-Pantoate. Reaction R02472. No gene is listed for this step.
(4) New starting compound: L-Aspartate => beta-Alanine. L-Aspartate <=> beta-Alanine + CO2 (R00489, EC 4.1.1.11). Catalysed by aspartate 1-decarboxylase: HYG79_09580.
(5) (R)-Pantoate + beta-Alanine => Pantothenate. ATP + (R)-Pantoate + beta-Alanine <=> AMP + Diphosphate + Pantothenate (R02473, EC 6.3.2.1). Catalysed by pantoate--beta-alanine ligase: HYG79_09585.

## Molybdenum cofactor biosynthesis, GTP => molybdenum cofactor (module M00880, partly present)
(1) GTP => (8S)-3',8-Cyclo-7,8-dihydroguanosine 5'-triphosphate. GTP + S-Adenosyl-L-methionine + Reduced acceptor <=> (8S)-3',8-Cyclo-7,8-dihydroguanosine 5'-triphosphate + 5'-Deoxyadenosine + L-Methionine + Acceptor (R09394, EC 4.1.99.22). Catalysed by GTP 3',8-cyclase: moaA (HYG79_04460).
(2) (8S)-3',8-Cyclo-7,8-dihydroguanosine 5'-triphosphate => Precursor Z. (8S)-3',8-Cyclo-7,8-dihydroguanosine 5'-triphosphate + H2O <=> Precursor Z + Diphosphate (R11372, EC 4.6.1.17). Catalysed by cyclic pyranopterin monophosphate synthase: HYG79_04465.
(3) Precursor Z => Molybdopterin. Precursor Z + 2 Thiocarboxy-[sulfur-carrier protein] <=> Molybdopterin + 2 Sulfur-carrier protein (R09395, EC 2.8.1.12). Catalysed by molybdopterin synthase catalytic subunit: HYG79_04470.
(4) Molybdopterin => Adenylated molybdopterin. Reaction R09726. No gene is listed for this step.
(5) Adenylated molybdopterin => Molybdoenzyme molybdenum cofactor. Adenylated molybdopterin + Molybdate <=> Molybdoenzyme molybdenum cofactor + AMP + H2O (R09735, EC 2.10.1.1). Catalysed by molybdopterin molybdotransferase: HYG79_04490.

## Further reactions
  Thiamin monophosphate => Thiamin diphosphate. ATP + Thiamin monophosphate <=> ADP + Thiamin diphosphate (R00617, EC 2.7.4.16). Catalysed by thiamine-monophosphate kinase: thiL (HYG79_08315).
  2-Methoxy-6-all-trans-polyprenyl-1,4-benzoquinol => 5-Methoxy-2-methyl-3-(all-trans-polyprenyl)benzene-1,4-diol. S-Adenosyl-L-methionine + 2-Methoxy-6-all-trans-polyprenyl-1,4-benzoquinol <=> S-Adenosyl-L-homocysteine + 5-Methoxy-2-methyl-3-(all-trans-polyprenyl)benzene-1,4-diol (R09737, EC 2.1.1.201). Catalysed by demethylmenaquinone methyltransferase / 2-methoxy-6-polyprenyl-1,4-benzoquinol methylase: ubiE.
  Cob(II)yrinate a,c diamide => Adenosyl cobyrinate a,c diamide. 2 ATP + 2 Cob(II)yrinate a,c diamide + [Reduced NADPH---hemoprotein reductase] <=> 2 Triphosphate + 2 Adenosyl cobyrinate a,c diamide + [Oxidized NADPH---hemoprotein reductase] (R12184, EC 2.5.1.17). Catalysed by cob(I)alamin adenosyltransferase: HYG79_13765.
  Coproporphyrin III => Fe-coproporphyrin III. Fe-coproporphyrin III + 2 H+ <=> Coproporphyrin III + Fe2+ (R11329, EC 4.99.1.9). Catalysed by protoporphyrin/coproporphyrin ferrochelatase: hemH.
  Glycine => Iminoglycine. Glycine + Oxygen <=> Iminoglycine + Hydrogen peroxide (R07463, EC 1.4.3.19). Catalysed by glycine oxidase: HYG79_10875.
  D-Fructose 6-phosphate => D-Mannose 6-phosphate. D-Mannose 6-phosphate <=> D-Fructose 6-phosphate (R00772, EC 5.3.1.8). Catalysed by mannose-6-phosphate isomerase: HYG79_02290.
  UDP-glucose => UDP-glucuronate. UDP-glucose + H2O + 2 NAD+ <=> UDP-glucuronate + 2 NADH + 2 H+ (R00286, EC 1.1.1.22). Catalysed by UDPglucose 6-dehydrogenase: HYG79_15555.
  2-Oxo-3-hydroxy-4-phosphobutanoate <=> O-Phospho-4-hydroxy-L-threonine. O-Phospho-4-hydroxy-L-threonine + 2-Oxoglutarate <=> 2-Oxo-3-hydroxy-4-phosphobutanoate + L-Glutamate (R05085, EC 2.6.1.52). Catalysed by phosphoserine aminotransferase: serC (HYG79_17560).
  3-Amino-2-oxopropyl phosphate => Pyridoxine phosphate. 3-Amino-2-oxopropyl phosphate + 1-Deoxy-D-xylulose 5-phosphate <=> Pyridoxine phosphate + Orthophosphate + 2 H2O (R05838, EC 2.6.99.2). Catalysed by pyridoxine 5-phosphate synthase: HYG79_03730.
  Pyridoxine phosphate => Pyridoxal phosphate. Pyridoxine phosphate + Oxygen <=> Hydrogen peroxide + Pyridoxal phosphate (R00278, EC 1.4.3.5). Catalysed by pyridoxamine 5'-phosphate oxidase: HYG79_13915, pdxH (HYG79_14280).
  3-Aminopropanal => beta-Alanine. 3-Aminopropanal + NAD+ + H2O <=> beta-Alanine + NADH + H+ (R00904, EC 1.2.1.3). Catalysed by aldehyde dehydrogenase (NAD+): HYG79_12415.
  8-Amino-7-(carboxyamino)nonanoate => Dethiobiotin. 8-Amino-7-(carboxyamino)nonanoate + ATP <=> Dethiobiotin + ADP + Orthophosphate (R12934, EC 6.3.3.3). Catalysed by dethiobiotin synthetase: bioD.
  gamma-L-Glutamyl-L-cysteine => Glutathione. ATP + gamma-L-Glutamyl-L-cysteine + Glycine <=> ADP + Orthophosphate + Glutathione (R00497, EC 6.3.2.3). Catalysed by glutathione synthase: gshB (HYG79_17030).
  Chorismate => 4-Amino-4-deoxychorismate. Chorismate + L-Glutamine <=> 4-Amino-4-deoxychorismate + L-Glutamate (R01716, EC 2.6.1.85). Catalysed by para-aminobenzoate synthetase component I: HYG79_16145.
  Phylloquinol => Vitamin K1 epoxide. Gla protein + Vitamin K1 epoxide + H2O <=> Gla protein precursor + Phylloquinol + CO2 + Oxygen (R05144, EC 4.1.1.90). Catalysed by vitamin K-dependent gamma-carboxylase: HYG79_05565.
  Phylloquinone => Phylloquinol. Phylloquinone + NADH + H+ <=> Phylloquinol + NAD+ (R03816, EC 1.6.5.2). Catalysed by NAD(P)H dehydrogenase (quinone): HYG79_06670.
  Heme => Heme O. Heme + H2O + trans,trans-Farnesyl diphosphate <=> Heme O + Diphosphate (R07411, EC 2.5.1.141). Catalysed by heme o synthase: cyoE (HYG79_04010).
  Heme O => Heme A. Heme O + H2O + 2 Acceptor <=> Heme A + 2 Reduced acceptor (R07412, EC 1.17.99.9). Catalysed by heme a synthase: HYG79_13500.
  GTP => 7,8-Dihydroneopterin 3'-triphosphate. GTP + H2O <=> 7,8-Dihydroneopterin 3'-triphosphate + Formate (R00424, EC 3.5.4.16). Catalysed by GTP cyclohydrolase IA: folE.
  7,8-Dihydroneopterin 3'-triphosphate => 6-Pyruvoyltetrahydropterin. 7,8-Dihydroneopterin 3'-triphosphate <=> 6-Pyruvoyltetrahydropterin + Triphosphate (R04286, EC 4.2.3.12). Catalysed by 6-pyruvoyltetrahydropterin/6-carboxytetrahydropterin synthase: HYG79_02300, HYG79_08895.
  Menaquinol => 2,3-Epoxymenaquinone. 2,3-Epoxymenaquinone + Gla protein + H2O <=> Menaquinol + Gla protein precursor + CO2 + Oxygen (R09991, EC 4.1.1.90). Catalysed by vitamin K-dependent gamma-carboxylase: HYG79_05565.
  Menaquinone => Menaquinol. Menaquinone + H+ + NADH <=> Menaquinol + NAD+ (R02964, EC 1.6.5.2). Catalysed by NAD(P)H dehydrogenase (quinone): HYG79_06670.
  NAD+ => NADP+. ATP + NAD+ <=> ADP + NADP+ (R00104, EC 2.7.1.23). Catalysed by NAD+ kinase: HYG79_03720.
  Dihydrofolate <=> Folate. Dihydrofolate + NAD+ <=> Folate + NADH + H+ (R02235, EC 1.5.1.3). Catalysed by dihydrofolate reductase: HYG79_03685.
  Folate => Tetrahydrofolate. Tetrahydrofolate + 2 NAD+ <=> Folate + 2 NADH + 2 H+ (R00937, EC 1.5.1.3). Catalysed by dihydrofolate reductase: HYG79_03685.
  Tetrahydrofolate <=> THF-L-glutamate. ATP + Tetrahydrofolate + L-Glutamate <=> ADP + Orthophosphate + THF-L-glutamate (R00942, EC 6.3.2.17). Catalysed by dihydrofolate synthase / folylpolyglutamate synthase: HYG79_11560.
  Folate => Tetrahydrofolate. Tetrahydrofolate + 2 NADP+ <=> Folate + 2 NADPH + 2 H+ (R00940, EC 1.5.1.3). Catalysed by dihydrofolate reductase: HYG79_03685.
  Dihydrofolate <=> Folate. Dihydrofolate + NADP+ <=> Folate + NADPH + H+ (R02236, EC 1.5.1.3). Catalysed by dihydrofolate reductase: HYG79_03685.
  UDP-glucuronate <=> UDP-D-galacturonate (R01385, EC 5.1.3.6). Catalysed by UDP-glucuronate 4-epimerase: HYG79_15565.
  Enzyme N6-(dihydrolipoyl)lysine <=> Enzyme N6-(lipoyl)lysine. Enzyme N6-(dihydrolipoyl)lysine + NAD+ <=> Enzyme N6-(lipoyl)lysine + NADH + H+ (R07618, EC 1.8.1.4). Catalysed by dihydrolipoyl dehydrogenase: lpdA (HYG79_14155), lpdA (HYG79_16125).
  L-Methionine => S-Adenosyl-L-methionine. Orthophosphate + Diphosphate + S-Adenosyl-L-methionine <=> ATP + L-Methionine + H2O (R00177, EC 2.5.1.6). Catalysed by S-adenosylmethionine synthetase: HYG79_03590.
  Cob(I)alamin => Cobamide coenzyme. ATP + Cob(I)alamin <=> Triphosphate + Cobamide coenzyme (R01492, EC 2.5.1.17). Catalysed by cob(I)alamin adenosyltransferase: HYG79_13765.
  3-(4-Hydroxyphenyl)pyruvate => Homogentisate. 3-(4-Hydroxyphenyl)pyruvate + Oxygen <=> Homogentisate + CO2 (R02521, EC 1.13.11.27). Catalysed by 4-hydroxyphenylpyruvate dioxygenase: hppD (HYG79_09440).
  L-Cysteine => [Enzyme]-S-sulfanylcysteine. [Enzyme]-cysteine + L-Cysteine <=> [Enzyme]-S-sulfanylcysteine + L-Alanine (R07460, EC 2.8.1.7). Catalysed by cysteine desulfurase: HYG79_13855.
  7,8-Dihydrobiopterin => Tetrahydrobiopterin. Tetrahydrobiopterin + NADP+ <=> 7,8-Dihydrobiopterin + NADPH + H+ (R11765, EC 1.5.1.3). Catalysed by dihydrofolate reductase: HYG79_03685.
  THF-polyglutamate <=> THF-polyglutamate. ATP + THF-polyglutamate(n) + L-Glutamate <=> ADP + Orthophosphate + THF-polyglutamate(n+1) (R04241, EC 6.3.2.17). Catalysed by dihydrofolate synthase / folylpolyglutamate synthase: HYG79_11560.

## Modules complete in this genome
  Adenine ribonucleotide biosynthesis, IMP => ADP,ATP (M00049)
  Pyrimidine ribonucleotide biosynthesis, UMP => UDP/UTP,CDP/CTP (M00052)
  C1-unit interconversion, prokaryotes (M00140)
  Coenzyme A biosynthesis, pantothenate => CoA (M00120)
  Biotin biosynthesis, pimeloyl-ACP/CoA => biotin (M00123)
  Lipoic acid biosynthesis, plants and bacteria, octanoyl-ACP => dihydrolipoyl-E2/H (M00881)
